1316409.3 (emmamglass/PATHGENN): Metabolism of xenobiotics by cytochrome P450
Organism: Streptococcus sp. HSISB1
20 reactions and 3 genes.
The model file names no subsystems; reactions are grouped by the subsystem or pathway that their identifiers have in BiGG, VMH, KEGG or MetaCyc, so a group may be only a fragment of its pathway.
Gene identifiers with a prefix, such as sar:SAR0971, appear to be sequence matches in KEGG and can belong to other species.

1. glutathione-S-transferase (rxn16246_c), EC 2.5.1.18
   2,3-Epoxyaflatoxin B1 + GSH <-> Aflatoxin B1exo-8,9-epoxide-GSH  (cytosol)
   Genes: sar:SAR0971 or hcs:FF32_02025

2. 1,1-Dichloroethylene-Epoxide:Glutathione S-(Chloroepoxyethyl)Transferase [2-(S-Glutathionyl)Acetyl-Chloride-Forming] (rxn04895_c), EC 2.5.1.18
   2,2-Dichlorooxirane + GSH <-> 2-(S-Glutathionyl)acetyl chloride + Cl- + H+  (cytosol)
   Genes: sar:SAR0971 or hcs:FF32_02025

3. Trichloroethene:Glutathione S-(1,2-Dichlorovinyl)Transferase (rxn04903_c), EC 2.5.1.18
   TCE + GSH <-> DCVG + H+ + Cl-  (cytosol)
   Genes: sar:SAR0971 or hcs:FF32_02025

4. 2-(S-Glutathionyl)Acetyl-Chloride:Glutathione 2-(S-Glutathionyl)Acetyltransferase (rxn07181_c), EC 2.5.1.18
   GSH + 2-(S-Glutathionyl)acetyl chloride <-> 2-(S-Glutathionyl)acetyl glutathione + H+ + Cl-  (cytosol)
   Genes: sar:SAR0971 or hcs:FF32_02025

5. Chloroacetyl-Chloride:Glutathione S-Chloroacetyltransferase (rxn04896_c), EC 2.5.1.18
   Chloroacetyl chloride + GSH <-> S-(2-Chloroacetyl)glutathione + H+ + Cl-  (cytosol)
   Genes: sar:SAR0971 or hcs:FF32_02025

6. 1-Nitro-5-Hydroxy-6-Glutathionyl-5,6-Dihydronaphthalene Glutathione-Lyase (Epoxide-Forming) (rxn04832_c), EC 2.5.1.18
   1-Nitronaphthalene-5,6-oxide + GSH <-> 1-Nitro-5-hydroxy-6-glutathionyl-5,6-dihydronaphthalene  (cytosol)
   Genes: sar:SAR0971 or hcs:FF32_02025

7. 1-Nitro-7-Hydroxy-8-Glutathionyl-7,8-Dihydronaphthalene Glutathione-Lyase (Epoxide-Forming) (rxn04830_c), EC 2.5.1.18
   1-Nitronaphthalene-7,8-oxide + GSH <-> 1-Nitro-7-hydroxy-8-glutathionyl-7,8-dihydronaphthalene  (cytosol)
   Genes: sar:SAR0971 or hcs:FF32_02025

8. 2,3-Dihydro-2-S-Glutathionyl-3-Hydroxy Bromobenzene Glutathione-Lyase (Epoxide-Forming) (rxn04873_c), EC 2.5.1.18
   Bromobenzene-2,3-oxide + GSH <-> 2,3-Dihydro-2-S-glutathionyl-3-hydroxy bromobenzene  (cytosol)
   Genes: sar:SAR0971 or hcs:FF32_02025

9. 7,8-dihydro-7-hydroxy-8-S-glutathionyl-benzo[a]pyrene hydrolase (rxn15652_c), EC 2.5.1.18
   Benzo[a]pyrene-cis-7,8-dihydrodiol + GSH <-> 7,8-Dihydro-7-hydroxy-8-S-glutathionyl-benzo[a]pyrene + H2O  (cytosol)
   Genes: sar:SAR0971 or hcs:FF32_02025

10. (1S)-Hydroxy-(2S)-Glutathionyl-1,2-Dihydronaphthalene Glutathione-Lyase (Epoxide-Forming) (rxn04811_c), EC 2.5.1.18
   (1S,2R)-Naphthalene epoxide + GSH <-> (1S)-Hydroxy-(2S)-glutathionyl-1,2-dihydronaphthalene  (cytosol)
   Genes: sar:SAR0971 or hcs:FF32_02025

11. S-(2,2-Dichloro-1-Hydroxy)Ethyl-Glutathione 2,2-Dichloroacetaldehyde-Lyase (Glutathione-Forming) (rxn04894_c), EC 2.5.1.18
   2,2-Dichloroacetaldehyde + GSH <-> S-(2,2-Dichloro-1-hydroxy)ethyl glutathione  (cytosol)
   Genes: sar:SAR0971 or hcs:FF32_02025

12. 4,5-Dihydro-4-Hydroxy-5-S-Glutathionyl-Benzo[A]Pyrene Glutathione-Lyase (Epoxide-Forming) (rxn04886_c), EC 2.5.1.18
   Benzo[a]pyrene-4,5-oxide + GSH <-> 4,5-Dihydro-4-hydroxy-5-S-glutathionyl-benzo[a]pyrene  (cytosol)
   Genes: sar:SAR0971 or hcs:FF32_02025

13. 2-Bromoacetaldehyde:Glutathione S-(Formylmethyl)Transferase (rxn31883_c), EC 2.5.1.18
   2-Bromoacetaldehyde + GSH <-> HBr + S-(Formylmethyl)glutathione + H+  (cytosol)
   Genes: sar:SAR0971 or hcs:FF32_02025

14. 1,2-Dibromoethane:Glutathione Ethylenetransferase (rxn32152_c), EC 2.5.1.18
   1,2-Dibromoethane + GSH <-> Glutathione episulfonium ion + H+ + 2 HBr  (cytosol)
   Genes: sar:SAR0971 or hcs:FF32_02025

15. (1R)-Glutathionyl-(2R)-Hydroxy-1,2-Dihydronaphthalene Glutathione-Lyase (Epoxide-Forming) (rxn04810_c), EC 2.5.1.18
   GSH + (1S,2R)-Naphthalene epoxide <-> (1R)-Glutathionyl-(2R)-hydroxy-1,2-dihydronaphthalene  (cytosol)
   Genes: sar:SAR0971 or hcs:FF32_02025

16. 3,4-Dihydro-3-Hydroxy-4-S-Glutathionyl Bromobenzene Glutathione-Lyase (Epoxide-Forming) (rxn04872_c), EC 2.5.1.18
   Bromobenzene-3,4-oxide + GSH <-> 3,4-Dihydro-3-hydroxy-4-S-glutathionyl bromobenzene  (cytosol)
   Genes: sar:SAR0971 or hcs:FF32_02025

17. 1-Nitro-5-Glutathionyl-6-Hydroxy-5,6-Dihydronaphthalene Glutathione-Lyase (Epoxide-Forming) (rxn04833_c), EC 2.5.1.18
   GSH + 1-Nitronaphthalene-5,6-oxide <-> 1-Nitro-5-glutathionyl-6-hydroxy-5,6-dihydronaphthalene  (cytosol)
   Genes: sar:SAR0971 or hcs:FF32_02025

18. (1R)-Hydroxy-(2R)-Glutathionyl-1,2-Dihydronaphthalene Glutathione-Lyase (Epoxide-Forming) (rxn04809_c), EC 2.5.1.18
   (1R,2S)-Naphthalene epoxide + GSH <-> (1R)-Hydroxy-(2R)-glutathionyl-1,2-dihydronaphthalene  (cytosol)
   Genes: sar:SAR0971 or hcs:FF32_02025

19. 1-Nitro-7-Glutathionyl-8-Hydroxy-7,8-Dihydronaphthalene Glutathione-Lyase (Epoxide-Forming) (rxn04831_c), EC 2.5.1.18
   GSH + 1-Nitronaphthalene-7,8-oxide <-> 1-Nitro-7-glutathionyl-8-hydroxy-7,8-dihydronaphthalene  (cytosol)
   Genes: sar:SAR0971 or hcs:FF32_02025

20. Trichloroethanol:NAD+ oxidoreductase (rxn32682_c), EC 1.1.1.1
   Chloral hydrate + NADH + H+ <-> Trichloroethanol + H2O + NAD  (cytosol)
   Genes: sga:GALLO_1932